One subsystem of Lactobacillus backii strain TMW 1.1988 (Tjmoutinho/Lactobacillus), a genome-scale metabolic model of Loigolactobacillus backii: 41 reactions and 40 genes.
The model file names no subsystems; reactions are grouped by the subsystem or pathway that their identifiers have in BiGG, VMH, KEGG or MetaCyc, so a group may be only a fragment of its pathway.

1. ATP:CMP phosphotransferase, EC 2.7.4.14, 2.7.4.25
   ATP + CMP + H+ <-> ADP + CDP  (cytosol)
   Genes: 375175_._19_._peg_._914

2. 2'-Deoxycytidine diphosphate:oxidized-thioredoxin 2'-oxidoreductase, EC 1.17.4.1
   CDP + trdrd -> H2O + dCDP + trdox  (cytosol)
   Genes: 375175_._19_._peg_._1762 and 375175_._19_._peg_._360 and 375175_._19_._peg_._361

3. ATP:dCMP phosphotransferase, EC 2.7.4.14, 2.7.4.25
   ATP + H+ + dCMP <-> ADP + dCDP  (cytosol)
   Genes: 375175_._19_._peg_._914

4. NADPH:oxidized-thioredoxin oxidoreductase, EC 1.6.4.5, 1.8.1.9
   NADPH + H+ + trdox <-> NADP + trdrd  (cytosol)
   Genes: 375175_._19_._peg_._1367 or 375175_._19_._peg_._547

5. 2'-Deoxyuridine 5'-triphosphate:oxydized-thioredoxin 2'-oxidoreductase, EC 1.17.4.2
   CTP + trdrd -> H2O + dCTP + trdox  (cytosol)
   Genes: 375175_._19_._peg_._2052

6. 2'-Deoxyuridine 5'-triphosphate:oxydized-thioredoxin 2'-oxidoreductase, EC 1.17.4.2
   UTP + trdrd -> H2O + dUTP + trdox  (cytosol)
   Genes: 375175_._19_._peg_._2052

7. dUTP nucleotidohydrolase, EC 3.6.1.19, 3.6.1.23
   H2O + dUTP -> PPi + 2 H+ + dUMP  (cytosol)
   Genes: 375175_._19_._peg_._333 or 375175_._19_._peg_._2126

8. ATP:deoxyuridine 5'-phosphotransferase, EC 2.7.1.21
   ATP + Deoxyuridine <-> ADP + H+ + dUMP  (cytosol)
   Genes: 375175_._19_._peg_._1262

9. ATP:dUMP phosphotransferase, EC 2.7.4.4, 2.7.4.9
   ATP + H+ + dUMP <-> ADP + dUDP  (cytosol)
   Genes: 375175_._19_._peg_._672

10. 5,10-Methylenetetrahydrofolate:dUMP C-methyltransferase, EC 2.1.1.45
   5-10-Methylenetetrahydrofolate + dUMP -> dTMP + Dihydrofolate  (cytosol)
   Genes: 375175_._19_._peg_._798

11. ATP:thymidine 5'-phosphotransferase, EC 2.7.1.21
   ATP + Thymidine <-> ADP + H+ + dTMP  (cytosol)
   Genes: 375175_._19_._peg_._1262

12. ATP:dTMP phosphotransferase, EC 2.7.4.12, 2.7.4.13, 2.7.4.9
   ATP + H+ + dTMP <-> ADP + dTDP  (cytosol)
   Genes: 375175_._19_._peg_._375

13. 2'-Deoxyuridine 5'-diphosphate:oxidized-thioredoxin 2'-oxidoreductase, EC 1.17.4.1
   UDP + trdrd -> H2O + dUDP + trdox  (cytosol)
   Genes: 375175_._19_._peg_._1762 and 375175_._19_._peg_._360 and 375175_._19_._peg_._361

14. dCMP aminohydrolase, EC 3.5.4.12
   H2O + H+ + dCMP -> NH3 + dUMP  (cytosol)
   Genes: 375175_._19_._peg_._1060

15. (S)-Dihydroorotate amidohydrolase, EC 3.5.2.3
   H2O + S-Dihydroorotate <-> H+ + N-Carbamoyl-L-aspartate  (cytosol)
   Genes: 375175_._19_._peg_._839

16. ITP:cytidine 5'-phosphotransferase, EC 2.7.1.48
   ITP + Cytidine <-> CMP + H+ + IDP  (cytosol)
   Genes: 375175_._19_._peg_._914

17. ITP:uridine 5'-phosphotransferase, EC 2.7.1.48
   ITP + Uridine <-> H+ + IDP + UMP  (cytosol)
   Genes: 375175_._19_._peg_._618

18. GTP:uridine 5'-phosphotransferase, EC 2.7.1.48
   GTP + Uridine <-> GDP + H+ + UMP  (cytosol)
   Genes: 375175_._19_._peg_._618

19. ATP:UMP phosphotransferase, EC 2.7.4.14, 2.7.4.22, 2.7.4.4
   ATP + H+ + UMP <-> ADP + UDP  (cytosol)
   Genes: 375175_._19_._peg_._1548 or 375175_._19_._peg_._672

20. ATP:uridine 5'-phosphotransferase, EC 2.7.1.48
   ATP + Uridine <-> ADP + H+ + UMP  (cytosol)
   Genes: 375175_._19_._peg_._618

21. GTP:cytidine 5'-phosphotransferase, EC 2.7.1.-, 2.7.1.48
   GTP + Cytidine <-> GDP + CMP + H+  (cytosol)
   Genes: 375175_._19_._peg_._618

22. 2',3'-Cyclic CMP 3'-nucleotidohydrolase, EC 3.1.4.16
   H2O + 2',3'-Cyclic CMP -> H+ + 3'-CMP  (cytosol)
   Genes: 375175_._19_._peg_._721

23. 5,6-Dihydrouracil:NAD+ oxidoreductase, EC 1.3.1.1
   NAD + Hydrouracil <-> NADH + H+ + Uracil  (cytosol)
   Genes: 375175_._19_._peg_._2256

24. uracil hydro-lyase (adding D-ribose 5-phosphate;pseudouridine-5'-phosphate-forming), EC 3.2.-.-, 4.2.1.70
   Uracil + ribose-5-phosphate -> H2O + Pseudouridine 5'-phosphate  (cytosol)
   Genes: (375175_._19_._peg_._390 or 375175_._19_._peg_._563 or 375175_._19_._peg_._843) and 375175_._19_._peg_._557 and 375175_._19_._peg_._919

25. UMP:diphosphate phospho-alpha-D-ribosyltransferase, EC 2.4.2.9
   Uracil + PRPP -> PPi + H+ + UMP  (cytosol)
   Genes: 375175_._19_._peg_._1257 and 375175_._19_._peg_._842

26. Uridine:phosphate alpha-D-ribosyltransferase, EC 2.4.2.2, 2.4.2.3
   Phosphate + Uridine <-> Uracil + Ribose 1-phosphate  (cytosol)
   Genes: 375175_._19_._peg_._107

27. deoxyuridine:orthophosphate 2-deoxy-D-ribosyltransferase, EC 2.4.2.1, 2.4.2.23, 2.4.2.3
   Phosphate + Deoxyuridine <-> Uracil + deoxyribose-1-phosphate  (cytosol)
   Genes: 375175_._19_._peg_._107

28. Cytidine:orthophosphate alpha-D-ribosyltransferase, EC 2.4.2.2
   Phosphate + Cytidine <-> Cytosine + Ribose 1-phosphate  (cytosol)
   Genes: 375175_._19_._peg_._107

29. 2',3'-Cyclic UMP 3'-nucleotidohydrolase, EC 3.1.4.16
   H2O + 2',3'-Cyclic UMP -> H+ + 3'-UMP  (cytosol)
   Genes: 375175_._19_._peg_._721

30. UTP:L-glutamine amido-ligase (ADP-forming), EC 6.3.4.2
   H2O + ATP + L-Glutamine + UTP -> ADP + Phosphate + L-Glutamate + CTP + 2 H+  (cytosol)
   Genes: (375175_._19_._peg_._1680 or 375175_._19_._peg_._2724) or 375175_._19_._peg_._1361

31. UTP:ammonia ligase(ADP-forming), EC 6.3.4.2
   ATP + NH3 + UTP <-> ADP + Phosphate + CTP + 2 H+  (cytosol)
   Genes: (375175_._19_._peg_._1680 or 375175_._19_._peg_._2724) or 375175_._19_._peg_._1361

32. hydrogen-carbonate:L-glutamine amido-ligase (ADP-forming, carbamate-phosphorylating), EC 6.3.5.5
   H2O + 2 ATP + L-Glutamine + H2CO3 -> 2 ADP + Phosphate + L-Glutamate + 2 H+ + Carbamoylphosphate  (cytosol)
   Genes: (375175_._19_._peg_._1723 or 375175_._19_._peg_._838) and (375175_._19_._peg_._1724 or 375175_._19_._peg_._837)

33. Carbamoyl-phosphate:L-aspartate carbamoyltransferase, EC 2.1.3.2
   L-Aspartate + Carbamoylphosphate -> Phosphate + H+ + N-Carbamoyl-L-aspartate  (cytosol)
   Genes: 375175_._19_._peg_._840

34. ATP:cytidine 5'-phosphotransferase, EC 2.7.1.-, 2.7.1.213, 2.7.1.48
   ATP + Cytidine <-> ADP + CMP + H+  (cytosol)
   Genes: 375175_._19_._peg_._618

35. UTP:cytidine 5'-phosphotransferase, EC 2.7.1.48
   UTP + Cytidine <-> UDP + CMP + H+  (cytosol)
   Genes: 375175_._19_._peg_._618

36. Deoxycytidine aminohydrolase, EC 3.5.4.14, 3.5.4.5
   H2O + H+ + Deoxycytidine -> NH3 + Deoxyuridine  (cytosol)
   Genes: 375175_._19_._peg_._663

37. (S)-dihydroorotate:fumarate oxidoreductase, EC 1.3.3.1, 1.3.98.1
   O2 + S-Dihydroorotate -> H2O2 + Orotate  (cytosol)
   Genes: 375175_._19_._peg_._1832

38. Orotidine-5'-phosphate:diphosphate phospho-alpha-D-ribosyl-transferase, EC 2.4.2.10
   PRPP + Orotate -> PPi + H+ + Orotidylic acid  (cytosol)
   Genes: 375175_._19_._peg_._835 or 375175_._19_._peg_._2200

39. orotidine-5'-phosphate carboxy-lyase (UMP-forming), EC 4.1.1.23
   H+ + Orotidylic acid -> CO2 + UMP  (cytosol)
   Genes: 375175_._19_._peg_._836

40. Cytidine aminohydrolase, EC 3.5.4.5
   H2O + H+ + Cytidine -> NH3 + Uridine  (cytosol)
   Genes: 375175_._19_._peg_._663

41. 5,6-Dihydrothymine:NAD+ oxidoreductase, EC 1.3.1.1
   NAD + Dihydrothymine <-> NADH + H+ + Thymine  (cytosol)
   Genes: 375175_._19_._peg_._2256

Genes: 375175_._19_._peg_._914, 375175_._19_._peg_._2052, 375175_._19_._peg_._836, 375175_._19_._peg_._1060, 375175_._19_._peg_._835, 375175_._19_._peg_._2200, 375175_._19_._peg_._839, 375175_._19_._peg_._618, 375175_._19_._peg_._721, 375175_._19_._peg_._1262, 375175_._19_._peg_._2256, 375175_._19_._peg_._390, 375175_._19_._peg_._563, 375175_._19_._peg_._843, 375175_._19_._peg_._557, 375175_._19_._peg_._919, 375175_._19_._peg_._1257, 375175_._19_._peg_._842, 375175_._19_._peg_._1680, 375175_._19_._peg_._2724, 375175_._19_._peg_._1361, 375175_._19_._peg_._840, 375175_._19_._peg_._1723, 375175_._19_._peg_._838, 375175_._19_._peg_._1724, 375175_._19_._peg_._837, 375175_._19_._peg_._107, 375175_._19_._peg_._672, 375175_._19_._peg_._663, 375175_._19_._peg_._1832, 375175_._19_._peg_._1762, 375175_._19_._peg_._360, 375175_._19_._peg_._361, 375175_._19_._peg_._1548, 375175_._19_._peg_._333, 375175_._19_._peg_._2126, 375175_._19_._peg_._375, 375175_._19_._peg_._1367, 375175_._19_._peg_._547, 375175_._19_._peg_._798

Subsystem: Pyrimidine metabolism